Metabolite Repair in an organism or community that the file does not name
Subsystem of SRR9221926.asm1 (Gibbons-Lab/2021_microbiome_course_data), a genome-scale metabolic model of an organism or community that the file does not name. It holds 8 reactions and 2 genes.
The model file names no subsystems; reactions are grouped by the subsystem or pathway that their identifiers have in BiGG, VMH, KEGG or MetaCyc, so a group may be only a fragment of its pathway.

- H2O + NADH => (R)-NADHX in the cytosol. NADH hydratase, encoded by k141_623_472 (can also be spontaneous).
- Adenosine 5'-(3-{5-[(2S)-5-carbamoyl-2-hydroxy-3,4-dihydropyridin-1-yl]-5-deoxy-?-D-ribofuranosyl} dihydrogen diphosphate) <=> (R)-NADHX in the cytosol. NADHX epimerase, encoded by k141_623_427.
- H2O + NADH => Adenosine 5'-(3-{5-[(2S)-5-carbamoyl-2-hydroxy-3,4-dihydropyridin-1-yl]-5-deoxy-?-D-ribofuranosyl} dihydrogen diphosphate) in the cytosol. NADH hydratase, encoded by k141_623_472 (can also be spontaneous).
- ADP + Adenosine 5'-(3-{5-[(2S)-5-carbamoyl-2-hydroxy-3,4-dihydropyridin-1-yl]-5-deoxy-?-D-ribofuranosyl} dihydrogen diphosphate) => AMP + H+ + NADH + Phosphate in the cytosol. NADHX dehydratase, encoded by k141_623_427.
- H2O + NADPH => (R)-NADPHX in the cytosol. NADPH hydratase, encoded by k141_623_472 (can also be spontaneous).
- (R)-NADPHX <=> (S)-NADPHX in the cytosol. NADPHX epimerase, encoded by k141_623_427.
- ADP + (S)-NADPHX => AMP + H+ + NADPH + Phosphate in the cytosol. NADPHX dehydratase, encoded by k141_623_427.
- H2O + NADPH => (S)-NADPHX in the cytosol. NADPH hydratase, encoded by k141_623_472 (can also be spontaneous).

Genes: k141_623_472, k141_623_427